One subsystem of AGORA2 Photorhabdus luminescens NBAII H75HRPL105, a genome-scale metabolic model of Photorhabdus luminescens NBAII H75HRPL105, version 2.01: 11 reactions and 11 genes.
Reactions are grouped by the subsystem they have in other AGORA2 strains.

1. N-Acetylglucosamine-6-Phosphate Deacetylase, EC 3.5.1.25
   N-acetyl-D-glucosamine 6-phosphate(2-) + H2O -> Acetate + D-Glucosamine 6-phosphate  (cytoplasm)
   Genes: X537_RS07135

2. Glucosamine-6-Phosphate Deaminase, EC 3.5.99.6
   D-Glucosamine 6-phosphate + H2O -> D-Fructose 6-phosphate + Ammonium  (cytoplasm)
   Genes: X537_RS07130

3. Glutamine-Fructose-6-Phosphate Transaminase, EC 2.6.1.16
   D-Fructose 6-phosphate + L-glutamine -> D-Glucosamine 6-phosphate + L-glutamate  (cytoplasm)
   Genes: X537_RS14645

4. Hexosaminidase, EC 3.2.1.52
   N,N-diacetylchitobiose + H2O <-> 2 N-acetyl-D-glucosamine  (cytoplasm)
   Genes: X537_RS07090

5. UDP-N-Acetylglucosamine Diphosphorylase, EC 2.7.7.23
   N-Acetyl-D-glucosamine 1-phosphate + H+ + UTP -> Diphosphate + UDP-N-acetyl-alpha-D-glucosamine(2-)  (cytoplasm)
   Genes: X537_RS14650 and X537_RS14650

6. UDP-N-acetylglucosamine 2-epimerase, EC 5.1.3.14
   UDP-N-acetyl-alpha-D-glucosamine(2-) <-> UDP-N-acetyl-D-mannosamine  (cytoplasm)
   Genes: X537_RS06200

7. UDP-N-acetyl-D-mannosamine oxidoreductase, EC 1.1.1.336
   H2O + 2 NAD+ + UDP-N-acetyl-D-mannosamine -> 3 H+ + 2 NADH + UDP-N-acetyl-D-mannosaminouronate  (cytoplasm)
   Genes: X537_RS06195

8. UDP-N-acetyl-D-glucosamine 2-epimerase (Hydrolysis), EC 3.2.1.183, 5.1.3.14, 5.1.3.7
   H2O + UDP-N-acetyl-alpha-D-glucosamine(2-) <-> N-acetyl-D-mannosamine + H+ + UDP  (cytoplasm)
   Genes: X537_RS06200

9. UDP-N-Acetylglucosamine 4-Epimerase, EC 5.1.3.7
   UDP-N-acetyl-alpha-D-glucosamine(2-) <-> UDP-N-acetyl-D-galactosamine(2-)  (cytoplasm)
   Genes: X537_RS06760 or X537_RS06755

10. UDP-N-acetylglucosamine acyltransferase, EC 2.3.1.129
   (R)-3-Hydroxytetradecanoyl-[acyl-carrier protein] + UDP-N-acetyl-alpha-D-glucosamine(2-) <-> acyl carrier protein + UDP-3-O-(3-hydroxytetradecanoyl)-N-acetylglucosamine  (cytoplasm)
   Genes: X537_RS19380

11. UDP-N-acetylglucosamine 1-carboxyvinyltransferase (EC 2.5.1.7)
   Phosphoenolpyruvate + UDP-N-acetyl-alpha-D-glucosamine(2-) <-> phosphate + UDP-N-acetyl-3-O-(1-carboxyvinyl)-D-glucosamine  (cytoplasm)
   Genes: X537_RS04440

Genes: X537_RS07135, X537_RS07090, X537_RS07130, X537_RS14645, X537_RS06195, X537_RS06200, X537_RS06760, X537_RS06755, X537_RS19380, X537_RS04440, X537_RS14650

Subsystem: Aminosugar metabolism